One subsystem of AGORA2 Escherichia coli DEC10E, a genome-scale metabolic model of Escherichia coli DEC10E, version 2.01: 15 reactions and 22 genes.

reaction | equation | compartment | EC | gene rule | PMID
4-amino-5-hydroxymethyl-2-methylpyrimidine synthetase | 5-amino-1-(5-phospho-D-ribosyl)imidazole + H2O => 4-Amino-5-hydroxymethyl-2-methylpyrimidine + glycolaldehyde + 0.5 O2 + phosphate | cytosol | - | BE83_RS02355 | -
hydroxymethylpyrimidine kinase (ATP) | 4-Amino-5-hydroxymethyl-2-methylpyrimidine + ATP => 4-Amino-2-methyl-5-phosphomethylpyrimidine + ADP + H+ | cytosol | 2.7.1.49 | BE83_RS12405 | -
phosphomethylpyrimidine kinase | 4-Amino-2-methyl-5-phosphomethylpyrimidine + ATP => 2-Methyl-4-amino-5-hydroxymethylpyrimidine diphosphate + ADP | cytosol | 2.7.4.7 | 868184.3.2448_18.peg | -
thiamine-phosphate diphosphorylase | 2-Methyl-4-amino-5-hydroxymethylpyrimidine diphosphate + 4-Methyl-5-(2-phosphoethyl)-thiazole + H+ => Diphosphate + Thiamin monophosphate | cytosol | 2.5.1.3 | BE83_RS02360 | -
Thiamin Phosphatase | H2O + Thiamin monophosphate => phosphate + Thiamin | cytosol | 3.1.3.1, 3.1.3.100, 3.1.3.2 | - | -
thiamine kinase | ATP + Thiamin => ADP + H+ + Thiamin monophosphate | cytosol | 2.7.1.89 | WP_001116545.1 or BE83_RS17440 | -
thiamine-phosphate kinase | ATP + Thiamin monophosphate => ADP + Thiamine diphosphate | cytosol | 2.7.4.16 | BE83_RS21235 or WP_000742089.1 | -
Thiamine-phosphate diphosphorylase | 2-Methyl-4-amino-5-hydroxymethylpyrimidine diphosphate + 4-Methyl-5-[2-(phosphonooxy)ethyl]-1,3-thiazole-2-carboxylate + 2 H+ <=> CO2 + Diphosphate + Thiamin monophosphate | cytosol | - | 868184.3.4628_5.peg | -
thiaminase | H2O + Thiamin => 4-Amino-5-hydroxymethyl-2-methylpyrimidine + 4-Methyl-5-(2-hydroxyethyl)-thiazole + H+ | cytosol | 3.5.99.2 | WP_001237072.1 or BE83_RS19790 or WP_000766900.1 | -
hydroxyethylthiazole kinase | 4-Methyl-5-(2-hydroxyethyl)-thiazole + ATP => 4-Methyl-5-(2-phosphoethyl)-thiazole + ADP + H+ | cytosol | 2.7.1.50 | WP_001195605.1 or BE83_RS12400 | -
4-amino-2-methyl-5-phosphomethylpyrimidine synthetase | 5-amino-1-(5-phospho-D-ribosyl)imidazole + H2O + NAD+ => 4-Amino-2-methyl-5-phosphomethylpyrimidine + 2 Formate + 3 H+ + NADH | cytosol | - | - | -
4-amino-2-methyl-5-phosphomethylpyrimidine synthetase | 5-amino-1-(5-phospho-D-ribosyl)imidazole + S-Adenosyl-L-methionine => 4-Amino-2-methyl-5-phosphomethylpyrimidine + carbon monoxide + 5-Deoxyadenosine + Formate + 2 H+ + L-methionine | cytosol | - | 868184.3.4629_16.peg | -
tRNA uracil 4-sulfurtransferase | Adenylyl-[ThiS protein] + S-sulfanylcysteine-[IscS protein] + NADPH <=> AMP + HS-[IscS protein] + NADP+ + Thiocarboxy-[ThiS protein] | cytosol | - | 868184.3.458_21.peg | -
Thiazole synthase | 1-deoxy-D-xylulose 5-phosphate + Iminoglycine + Thiocarboxy-[ThiS protein] <=> 2-[(2R,5Z)-2-Carboxy-4-methylthiazol-5(2H)-ylidene]ethyl phosphate + 2 H2O + H+ + [ThiS protein] | cytosol | - | 868184.3.4625.peg | -
thiazole phosphate synthesis | ATP + L-cysteine + 1-deoxy-D-xylulose 5-phosphate + L-tyrosine => 4-Hydroxy-benzyl alcohol + 4-Methyl-5-(2-phosphoethyl)-thiazole + L-alanine + AMP + CO2 + H2O + H+ + Diphosphate | cytosol | - | (WP_001166230.1 or BE83_RS02370) and BE83_RS02375 and WP_000144575.1 and unknown gene and BE83_RS02365 and unknown gene | -

Genes: BE83_RS02355, 868184.3.4629_16.peg, 868184.3.4625.peg, WP_001195605.1, BE83_RS12400, BE83_RS12405, 868184.3.2448_18.peg, 868184.3.458_21.peg, WP_001166230.1, BE83_RS02370, BE83_RS02375, WP_000144575.1, BE83_RS02365, WP_001116545.1, BE83_RS17440, WP_001237072.1, BE83_RS19790, WP_000766900.1, BE83_RS21235, WP_000742089.1, BE83_RS02360, 868184.3.4628_5.peg

Subsystem: Thiamine metabolism